Metabolic pathways - Neisseria musculi (part 5 of 6)
KEGG pathway nmus01100
Organism: Neisseria musculi (Prokaryotes > Bacteria > Betaproteobacteria > Neisseria)
Genes are placed on KEGG's reference pathway by orthology. The organism may not use every step.

[Further reactions]
- Hydroxyproline <=> L-1-Pyrroline-3-hydroxy-5-carboxylate. Hydroxyproline + NADP+ <=> L-1-Pyrroline-3-hydroxy-5-carboxylate + NADPH + H+ (R03293, EC 1.5.1.2). Catalysed by pyrroline-5-carboxylate reductase: proC.
- alpha-D-Ribose 1-phosphate <=> D-Ribose 5-phosphate (R01057, EC 5.4.2.2). Catalysed by phosphomannomutase / phosphoglucomutase: H7A79_0309.
- UMP <=> UTP. UTP + H2O <=> UMP + Diphosphate (R00662, EC 3.6.1.-). Catalysed by nucleoside triphosphate pyrophosphatase: maf.
- UMP <=> Uridine. UMP + H2O <=> Uridine + Orthophosphate (R00963, EC 3.1.3.5). Catalysed by 5'/3'-nucleotidase: surE.
- UMP <=> Uracil. UMP + Diphosphate <=> Uracil + 5-Phospho-alpha-D-ribose 1-diphosphate (R00966, EC 2.4.2.9). Catalysed by uracil phosphoribosyltransferase: upp (H7A79_1556).
- Thiamin diphosphate <=> Thiamin monophosphate. Thiamin diphosphate + H2O <=> Thiamin monophosphate + Orthophosphate (R00615, EC 3.6.1.-). Catalysed by ribosome biogenesis GTPase / thiamine phosphate phosphatase: rsgA.
- Thiamin diphosphate <=> Thiamin triphosphate. Thiamin diphosphate + ADP <=> Thiamin triphosphate + AMP (R11319, EC 2.7.4.3). Catalysed by adenylate kinase: H7A79_1440.
- Inositol 1-phosphate <=> myo-Inositol. Inositol 1-phosphate + H2O <=> myo-Inositol + Orthophosphate (R01185, EC 3.1.3.25). Catalysed by myo-inositol-1(or 4)-monophosphatase: H7A79_0591, H7A79_0650.
- Menaquinone <=> Menaquinol. Menaquinone + H+ + NADH <=> Menaquinol + NAD+ (R02964, EC 1.6.5.2). Catalysed by NAD(P)H dehydrogenase (quinone): wrbA (H7A79_2040).
- 2-Polyprenyl-6-methoxy-1,4-benzoquinone <=> 2-Polyprenyl-3-methyl-6-methoxy-1,4-benzoquinone. 2-Polyprenyl-6-methoxy-1,4-benzoquinone + S-Adenosyl-L-methionine <=> 2-Polyprenyl-3-methyl-6-methoxy-1,4-benzoquinone + S-Adenosyl-L-homocysteine (R08774). Catalysed by demethylmenaquinone methyltransferase / 2-methoxy-6-polyprenyl-1,4-benzoquinol methylase: H7A79_0933.
- meso-2,6-Diaminoheptanedioate <=> UDP-N-acetylmuramoyl-L-alanyl-gamma-D-glutamyl-meso-2,6-diaminopimelate. ATP + UDP-N-acetylmuramoyl-L-alanyl-D-glutamate + meso-2,6-Diaminoheptanedioate <=> ADP + Orthophosphate + UDP-N-acetylmuramoyl-L-alanyl-gamma-D-glutamyl-meso-2,6-diaminopimelate (R02788, EC 6.3.2.13). Catalysed by UDP-N-acetylmuramoyl-L-alanyl-D-glutamate--2,6-diaminopimelate ligase: murE (H7A79_2280).
- UDP-N-acetylmuramoyl-L-alanyl-gamma-D-glutamyl-meso-2,6-diaminopimelate <=> UDP-N-acetylmuramoyl-L-alanyl-D-glutamyl-6-carboxy-L-lysyl-D-alanyl-D-alanine. ATP + UDP-N-acetylmuramoyl-L-alanyl-gamma-D-glutamyl-meso-2,6-diaminopimelate + D-Alanyl-D-alanine <=> ADP + Orthophosphate + UDP-N-acetylmuramoyl-L-alanyl-D-glutamyl-6-carboxy-L-lysyl-D-alanyl-D-alanine (R04617, EC 6.3.2.10). Catalysed by UDP-N-acetylmuramoyl-tripeptide--D-alanyl-D-alanine ligase: murF (H7A79_2285).
- UDP-N-acetylmuramoyl-L-alanyl-D-glutamyl-6-carboxy-L-lysyl-D-alanyl-D-alanine <=> Undecaprenyl-diphospho-N-acetylmuramoyl-L-alanyl-D-glutamyl-meso-2,6-diaminopimeloyl-D-alanyl-D-alanine. UDP-N-acetylmuramoyl-L-alanyl-D-glutamyl-6-carboxy-L-lysyl-D-alanyl-D-alanine + di-trans,poly-cis-Undecaprenyl phosphate <=> UMP + Undecaprenyl-diphospho-N-acetylmuramoyl-L-alanyl-D-glutamyl-meso-2,6-diaminopimeloyl-D-alanyl-D-alanine (R05630, EC 2.7.8.13). Catalysed by phospho-N-acetylmuramoyl-pentapeptide-transferase: mraY (H7A79_2286).
- Undecaprenyl-diphospho-N-acetylmuramoyl-L-alanyl-D-glutamyl-meso-2,6-diaminopimeloyl-D-alanyl-D-alanine <=> Undecaprenyl-diphospho-N-acetylmuramoyl-(N-acetylglucosamine)-L-alanyl-D-glutamyl-meso-2,6-diaminopimeloyl-D-alanyl-D-alanine. Undecaprenyl-diphospho-N-acetylmuramoyl-L-alanyl-D-glutamyl-meso-2,6-diaminopimeloyl-D-alanyl-D-alanine + UDP-N-acetyl-alpha-D-glucosamine <=> Undecaprenyl-diphospho-N-acetylmuramoyl-(N-acetylglucosamine)-L-alanyl-D-glutamyl-meso-2,6-diaminopimeloyl-D-alanyl-D-alanine + UDP (R05032, EC 2.4.1.227). Catalysed by UDP-N-acetylglucosamine--N-acetylmuramyl-(pentapeptide) pyrophosphoryl-undecaprenol N-acetylglucosamine transferase: murG (H7A79_2290).
- Sucrose <=> D-Glucose 1-phosphate. Sucrose + Orthophosphate <=> D-Fructose + D-Glucose 1-phosphate (R00803, EC 2.4.1.7). Catalysed by sucrose phosphorylase: gtfA (H7A79_1338).
- alpha,alpha-Trehalose <=> D-Glucose. alpha,alpha-Trehalose + H2O <=> 2 D-Glucose (R00010, EC 3.2.1.28). Catalysed by alpha,alpha-trehalase: H7A79_2017.
- D-Glucuronolactone <=> D-Glucarate. D-Glucuronolactone + NAD+ + 2 H2O <=> D-Glucarate + NADH + H+ (R02957, EC 1.2.1.3). Catalysed by aldehyde dehydrogenase (NAD+): H7A79_2108.
- O-Succinyl-L-homoserine <=> L-Homocysteine. O-Succinyl-L-homoserine + Hydrogen sulfide <=> L-Homocysteine + Succinate (R01288, EC 2.5.1.-). Catalysed by O-succinylhomoserine sulfhydrylase: metZ (H7A79_0279).
- Indole-3-acetaldehyde <=> Indole-3-acetate. Indole-3-acetaldehyde + NAD+ + H2O <=> Indole-3-acetate + NADH + H+ (R02678, EC 1.2.1.3). Catalysed by aldehyde dehydrogenase (NAD+): H7A79_2108.
- 3-Hydroxyanthranilate <=> Cinnavalininate. 2 3-Hydroxyanthranilate + 4 Oxygen <=> Cinnavalininate + 2 Superoxide + 2 Hydrogen peroxide + 2 H+ (R02670, EC 1.11.1.6). Catalysed by catalase: H7A79_0057.
- Nicotinate D-ribonucleotide <=> Nicotinate. Nicotinate D-ribonucleotide + Diphosphate + ADP + Orthophosphate <=> Nicotinate + 5-Phospho-alpha-D-ribose 1-diphosphate + ATP + H2O + H+ (R01724, EC 6.3.4.21). Catalysed by nicotinate phosphoribosyltransferase: pncB (H7A79_0952).
- Nicotinate <=> Nicotinamide. Nicotinamide + H2O <=> Nicotinate + Ammonia (R01268, EC 3.5.1.19). Catalysed by nicotinamidase/pyrazinamidase: H7A79_1538, H7A79_1824, H7A79_2222.
- Nicotinate D-ribonucleotide <=> Nicotinate D-ribonucleoside. Nicotinate D-ribonucleotide + H2O <=> Nicotinate D-ribonucleoside + Orthophosphate (R03346, EC 3.1.3.5). Catalysed by 5'/3'-nucleotidase: surE.
- NAD+ <=> NADP+. ATP + NAD+ <=> ADP + NADP+ (R00104, EC 2.7.1.23). Catalysed by NAD+ kinase: H7A79_0118.
- NAD+ <=> Nicotinamide. NAD+ + Histone N6-acetyl-L-lysine + H2O <=> Nicotinamide + Histone-L-lysine + O-Acetyl-ADP-ribose + H+ (R10633, EC 2.3.1.286). Catalysed by NAD-dependent protein deacetylase/lipoamidase: H7A79_0850.
- NAD+ <=> Nicotinamide. NAD+ + Protein N6-acetyl-L-lysine + H2O <=> Nicotinamide + Protein lysine + O-Acetyl-ADP-ribose + H+ (R10634, EC 2.3.1.286). Catalysed by NAD-dependent protein deacetylase/lipoamidase: H7A79_0850.
- dGDP <=> dGTP. dGTP + Pyruvate <=> dGDP + Phosphoenolpyruvate (R01858, EC 2.7.1.40). Catalysed by pyruvate kinase: pyk.
- dGDP <=> dGMP. ATP + dGMP <=> ADP + dGDP (R02090, EC 2.7.4.8). Catalysed by guanylate kinase: gmk.
- dCDP <=> dCMP. ATP + dCMP <=> ADP + dCDP (R01665, EC 2.7.4.25). Catalysed by CMP/dCMP kinase: cmk.
- L-Alanine <=> D-Alanine (R00401, EC 5.1.1.1). Catalysed by alanine racemase: alr (H7A79_1501).
- L-Arginine <=> D-Arginine (R00567, EC 5.1.1.10). Catalysed by amino-acid racemase: H7A79_1942.
- Indole <=> L-Tryptophan. L-Serine + Indole <=> L-Tryptophan + H2O (R00674, EC 4.2.1.20). Catalysed by tryptophan synthase alpha chain: trpA; tryptophan synthase beta chain: trpB.
- Pyridoxal phosphate <=> Pyridoxamine phosphate. Pyridoxamine phosphate + H2O + Oxygen <=> Pyridoxal phosphate + Ammonia + Hydrogen peroxide (R00277, EC 1.4.3.5). Catalysed by pyridoxamine 5'-phosphate oxidase: pdxH.
- D-Gluconic acid <=> 6-Phospho-D-gluconate. ATP + D-Gluconic acid <=> ADP + 6-Phospho-D-gluconate (R01737, EC 2.7.1.12). Catalysed by gluconokinase: H7A79_1574.
- O-Phospho-L-serine <=> L-Cysteine. O-Phospho-L-serine + Hydrogen sulfide <=> L-Cysteine + Orthophosphate (R07274, EC 2.5.1.47). Catalysed by cysteine synthase: cysK.
- dTTP <=> dTMP. dTTP + H2O <=> dTMP + Diphosphate (R11323, EC 3.6.1.-). Catalysed by nucleoside triphosphate pyrophosphatase: maf.
- Thymidine <=> dTMP. dTMP + H2O <=> Thymidine + Orthophosphate (R01569, EC 3.1.3.5). Catalysed by 5'/3'-nucleotidase: surE.
- 7,8-Diaminononanoate <=> 8-Amino-7-(carboxyamino)nonanoate. 7,8-Diaminononanoate + CO2 <=> 8-Amino-7-(carboxyamino)nonanoate (R12933, EC 6.3.3.3). Catalysed by dethiobiotin synthetase: bioD.
- Biotin <=> Biotinyl-5'-AMP. ATP + Biotin <=> Diphosphate + Biotinyl-5'-AMP (R01074, EC 6.3.4.15). Catalysed by biotin---[acetyl-CoA-carboxylase] ligase / type III pantothenate kinase: H7A79_1751.
- Biotinyl-5'-AMP <=> Holo-[carboxylase]. Biotinyl-5'-AMP + Apo-[carboxylase] <=> AMP + Holo-[carboxylase] (R05145, EC 6.3.4.15). Catalysed by biotin---[acetyl-CoA-carboxylase] ligase / type III pantothenate kinase: H7A79_1751.
- HCO3- <=> CO2. HCO3- + H+ <=> CO2 + H2O (R10092, EC 4.2.1.1). Catalysed by carbonic anhydrase: H7A79_1757.
- Maltose <=> D-Glucose. Maltose + Orthophosphate <=> D-Glucose + beta-D-Glucose 1-phosphate (R01555, EC 2.4.1.8). Catalysed by maltose phosphorylase: H7A79_1166.
- Tetrahydrobiopterin <=> 7,8-Dihydrobiopterin. Tetrahydrobiopterin + NADP+ <=> 7,8-Dihydrobiopterin + NADPH + H+ (R11765, EC 1.5.1.3). Catalysed by dihydrofolate reductase: H7A79_2049.
- Reduced FMN <=> FMN. Reduced FMN + NADP+ <=> FMN + NADPH + H+ (R05706, EC 1.5.1.38, 1.5.1.39). Catalysed by FMN reductase (NADPH): H7A79_2041; FMN reductase [NAD(P)H]: H7A79_1068.
- Reduced FMN <=> Prenylated FMNH2. Dimethylallyl phosphate + Reduced FMN <=> Prenylated FMNH2 + Orthophosphate (R11225, EC 2.5.1.129). Catalysed by flavin prenyltransferase: H7A79_0424.
- S-Formylglutathione <=> Formate. S-Formylglutathione + H2O <=> Formate + Glutathione (R00527, EC 3.1.2.12). Catalysed by S-formylglutathione hydrolase: H7A79_0608.
- 5-Oxoproline <=> L-Glutamate. ATP + 5-Oxoproline + 2 H2O <=> ADP + Orthophosphate + L-Glutamate (R00251, EC 3.5.2.9). Catalysed by 5-oxoprolinase (ATP-hydrolysing) subunit A: H7A79_2600; 5-oxoprolinase (ATP-hydrolysing) subunit B: H7A79_2598; 5-oxoprolinase (ATP-hydrolysing) subunit C: H7A79_2599.
- Propanoate <=> Propanoyl phosphate. ATP + Propanoate <=> ADP + Propanoyl phosphate (R01353, EC 2.7.2.1). Catalysed by acetate kinase: ackA.
- myo-Inositol 4-phosphate <=> myo-Inositol. myo-Inositol 4-phosphate + H2O <=> myo-Inositol + Orthophosphate (R01186, EC 3.1.3.25). Catalysed by myo-inositol-1(or 4)-monophosphatase: H7A79_0591, H7A79_0650.
- 4-Aminobutyraldehyde <=> 4-Aminobutanoate. 4-Aminobutyraldehyde + NADP+ + H2O <=> 4-Aminobutanoate + NADPH + H+ (R01986, EC 1.2.1.3). Catalysed by aldehyde dehydrogenase (NAD+): H7A79_2108.
- 4-Aminobutyraldehyde <=> 4-Aminobutanoate. 4-Aminobutyraldehyde + NAD+ + H2O <=> 4-Aminobutanoate + NADH + H+ (R02549, EC 1.2.1.3). Catalysed by aldehyde dehydrogenase (NAD+): H7A79_2108.
- Spermidine <=> 1,3-Diaminopropane + 4-Aminobutyraldehyde. Spermidine + Oxygen + H2O <=> 1,3-Diaminopropane + 4-Aminobutyraldehyde + Hydrogen peroxide (R01914, EC 1.5.99.6). Catalysed by spermidine dehydrogenase: H7A79_0450.
- Spermidine <=> 1,3-Diaminopropane + 4-Aminobutyraldehyde. Spermidine + Acceptor + H2O <=> 1,3-Diaminopropane + 4-Aminobutyraldehyde + Reduced acceptor (R01915, EC 1.5.99.6). Catalysed by spermidine dehydrogenase: H7A79_0450.
- 3,4-Dihydroxymandelaldehyde <=> 3,4-Dihydroxyphenylethyleneglycol. 3,4-Dihydroxyphenylethyleneglycol + NAD+ <=> 3,4-Dihydroxymandelaldehyde + NADH + H+ (R04880, EC 1.1.1.1). Catalysed by acetaldehyde dehydrogenase / alcohol dehydrogenase: H7A79_0951; alcohol dehydrogenase, propanol-preferring: H7A79_0379.
- L-Glutamate 5-semialdehyde <=> L-Glutamate. L-Glutamate 5-semialdehyde + NAD+ + H2O <=> L-Glutamate + NADH + H+ (R00245, EC 1.2.1.88). Catalysed by RHH-type transcriptional regulator, proline utilization regulon repressor / proline dehydrogenase / delta 1-pyrroline-5-carboxylate dehydrogenase: H7A79_1940.
- sn-Glycerol 3-phosphate <=> Glycerone phosphate. sn-Glycerol 3-phosphate + NAD+ <=> Glycerone phosphate + NADH + H+ (R00842, EC 1.1.1.94). Catalysed by glycerol-3-phosphate dehydrogenase (NAD(P)+): H7A79_2541.
- sn-Glycerol 3-phosphate <=> Glycerone phosphate. sn-Glycerol 3-phosphate + NADP+ <=> Glycerone phosphate + NADPH + H+ (R00844, EC 1.1.1.94). Catalysed by glycerol-3-phosphate dehydrogenase (NAD(P)+): H7A79_2541.
- sn-Glycerol 3-phosphate <=> Glycerone phosphate. sn-Glycerol 3-phosphate + FAD <=> Glycerone phosphate + FADH2 (R00848, EC 1.1.5.3). Catalysed by glycerol-3-phosphate dehydrogenase: H7A79_1727.
- sn-Glycerol 3-phosphate <=> 1-Acyl-sn-glycerol 3-phosphate. Acyl phosphate + sn-Glycerol 3-phosphate <=> 1-Acyl-sn-glycerol 3-phosphate + Orthophosphate (R12241, EC 2.3.1.275). Catalysed by acyl phosphate:glycerol-3-phosphate acyltransferase: plsY (H7A79_0138).
- 1-Organyl-2-lyso-sn-glycero-3-phosphocholine <=> 1-Radyl-2-acyl-sn-glycero-3-phosphocholine. 1-Radyl-2-acyl-sn-glycero-3-phosphocholine + H2O <=> 1-Organyl-2-lyso-sn-glycero-3-phosphocholine + Carboxylate (R07387, EC 3.1.1.4). Catalysed by phospholipase A1/A2: H7A79_2704.
- 1,2-Diacyl-sn-glycerol <=> Phosphatidate. ATP + 1,2-Diacyl-sn-glycerol <=> ADP + Phosphatidate (R02240, EC 2.7.1.107). Catalysed by diacylglycerol kinase (ATP): H7A79_0162.
- Globotriaosylceramide <=> Globoside. H2O + Globoside <=> N-Acetyl-D-galactosamine + Globotriaosylceramide (R05963, EC 3.2.1.52). Catalysed by hexosaminidase: H7A79_2676.
- GM3 <=> GM2. GM2 + H2O <=> GM3 + N-Acetyl-D-galactosamine (R06004, EC 3.2.1.52). Catalysed by hexosaminidase: H7A79_2676.
- CDP-diacylglycerol <=> Phosphatidylglycerophosphate. CDP-diacylglycerol + sn-Glycerol 3-phosphate <=> CMP + Phosphatidylglycerophosphate (R01801, EC 2.7.8.5). Catalysed by CDP-diacylglycerol---glycerol-3-phosphate 3-phosphatidyltransferase: pgsA (H7A79_1258).
- Phosphatidylglycerophosphate <=> Phosphatidylglycerol. Phosphatidylglycerophosphate + H2O <=> Phosphatidylglycerol + Orthophosphate (R02029, EC 3.1.3.27). Catalysed by phosphatidylglycerophosphatase A: H7A79_2395.
- Cardiolipin <=> Phosphatidylglycerol. 2 Phosphatidylglycerol <=> Cardiolipin + Glycerol (R07390, EC 2.7.8.-). Catalysed by cardiolipin synthase A/B: cls (H7A79_0313).
- Cardiolipin <=> Phosphatidylglycerol. Phosphatidylglycerol + Phosphatidylethanolamine <=> Cardiolipin + Ethanolamine (R11062, EC 2.7.8.-). Catalysed by cardiolipin synthase C: H7A79_0272.
- D-Glucose 6-phosphate <=> D-Glucose. ATP + D-Glucose <=> ADP + D-Glucose 6-phosphate (R00299, EC 2.7.1.2). Catalysed by glucokinase: glk.
- D-Glucose 6-phosphate <=> D-Fructose 6-phosphate (R00771, EC 5.3.1.9). Catalysed by glucose-6-phosphate isomerase: H7A79_0564, H7A79_2516.
- Lactosylceramide sulfate <=> Gangliotriaosylceramide-II3 sulfate. Gangliotriaosylceramide-II3 sulfate + H2O <=> Lactosylceramide sulfate + N-Acetyl-D-galactosamine (R12963, EC 3.2.1.52). Catalysed by hexosaminidase: H7A79_2676.
- Glutathione <=> Cys-Gly. Glutathione + H2O <=> Cys-Gly + L-Glutamate (R00494, EC 3.4.19.13). Catalysed by gamma-glutamyltranspeptidase / glutathione hydrolase: ggt (H7A79_2155).
- Cys-Gly <=> Glycine + L-Cysteine. Cys-Gly + H2O <=> L-Cysteine + Glycine (R00899, EC 3.4.11.1, 3.4.11.2). Catalysed by leucyl aminopeptidase: H7A79_1064; aminopeptidase N: pepN (H7A79_2675).
- Glutathione <=> (5-L-Glutamyl)-L-amino acid. Glutathione + L-Amino acid <=> Cys-Gly + (5-L-Glutamyl)-L-amino acid (R01262, EC 2.3.2.2). Catalysed by gamma-glutamyltranspeptidase / glutathione hydrolase: ggt.
- Glutathione <=> R-S-Glutathione. RX + Glutathione <=> Halide + R-S-Glutathione (R03522, EC 2.5.1.18). Catalysed by glutathione S-transferase: H7A79_1220.
- R-S-Glutathione <=> R-S-Cysteinylglycine. R-S-Glutathione + H2O <=> R-S-Cysteinylglycine + L-Glutamate (R03916, EC 2.3.2.2). Catalysed by gamma-glutamyltranspeptidase / glutathione hydrolase: ggt.
- R-S-Cysteinylglycine <=> S-Substituted L-cysteine. R-S-Cysteinylglycine + H2O <=> S-Substituted L-cysteine + Glycine (R04951, EC 3.4.11.1, 3.4.11.2). Catalysed by leucyl aminopeptidase: H7A79_1064; aminopeptidase N: pepN.
- Glutathione disulfide <=> Glutathione. 2 Glutathione + ROOH <=> Glutathione disulfide + H2O + ROH (R12578, EC 1.11.1.27). Catalysed by glutathione-dependent peroxiredoxin: H7A79_0366.
- Nitroalkane <=> Nitrite. Ethylnitronate + Oxygen + Reduced FMN <=> Acetaldehyde + Nitrite + FMN + H2O (R00025, EC 1.13.12.16). Catalysed by nitronate monooxygenase: H7A79_0261, H7A79_1799.
- 4-Hydroxy-2-oxoglutarate <=> Glyoxylate. 4-Hydroxy-2-oxoglutarate <=> Pyruvate + Glyoxylate (R00470, EC 4.1.3.42). Catalysed by 2-dehydro-3-deoxyphosphogluconate aldolase / (4S)-4-hydroxy-2-oxoglutarate aldolase: eda.
- L-Asparagine <=> L-Aspartate. L-Asparagine + H2O <=> L-Aspartate + Ammonia (R00485, EC 3.5.1.1). Catalysed by L-asparaginase: H7A79_1221.
- ITP <=> IMP. ITP + H2O <=> IMP + Diphosphate (R00720, EC 3.6.1.66). Catalysed by XTP/dITP diphosphohydrolase: rdgB.
- ITP <=> IDP. ATP + IDP <=> ADP + ITP (R00722, EC 2.7.4.6). Catalysed by nucleoside-diphosphate kinase: H7A79_0884.
- Ethanol <=> Acetaldehyde. Ethanol + NADP+ <=> Acetaldehyde + NADPH + H+ (R00746, EC 1.1.1.2). Catalysed by alcohol dehydrogenase (NADP+): H7A79_1423.
- Ethanol <=> Acetaldehyde. Ethanol + NAD+ <=> Acetaldehyde + NADH + H+ (R00754, EC 1.1.1.1). Catalysed by acetaldehyde dehydrogenase / alcohol dehydrogenase: H7A79_0951; alcohol dehydrogenase, propanol-preferring: H7A79_0379.
- Mannitol <=> D-Fructose. Mannitol + NAD+ <=> D-Fructose + NADH + H+ (R00868, EC 1.1.1.11). Catalysed by D-arabinitol 4-dehydrogenase: H7A79_0956.
- D-Ribose <=> D-Ribose 5-phosphate. ATP + D-Ribose <=> ADP + D-Ribose 5-phosphate (R01051, EC 2.7.1.15). Catalysed by ribokinase: rbsK (H7A79_2673).
- ADP-ribose <=> D-Ribose 5-phosphate. ADP-ribose + H2O <=> AMP + D-Ribose 5-phosphate (R01054, EC 3.6.1.13, 3.6.1.-). Catalysed by ADP-ribose diphosphatase: H7A79_1677.
- Butanal <=> Butanoyl-CoA. Butanal + CoA + NAD+ <=> Butanoyl-CoA + NADH + H+ (R01172, EC 1.2.1.10). Catalysed by acetaldehyde dehydrogenase / alcohol dehydrogenase: H7A79_0951.
- Acyl-[acyl-carrier protein] <=> trans-2,3-Dehydroacyl-[acyl-carrier protein]. Acyl-[acyl-carrier protein] + NADP+ <=> trans-2,3-Dehydroacyl-[acyl-carrier protein] + NADPH + H+ (R01404, EC 1.3.1.10). Catalysed by enoyl-[acyl-carrier protein] reductase I: fabI.
- Deoxycytidine <=> dCMP. dCMP + H2O <=> Deoxycytidine + Orthophosphate (R01664, EC 3.1.3.5). Catalysed by 5'/3'-nucleotidase: surE.
- Pyridoxal <=> Pyridoxamine. Pyridoxamine + H2O + Oxygen <=> Pyridoxal + Ammonia + Hydrogen peroxide (R01710, EC 1.4.3.5). Catalysed by pyridoxamine 5'-phosphate oxidase: pdxH.
- Pyridoxal <=> Pyridoxine. Pyridoxine + Oxygen <=> Pyridoxal + Hydrogen peroxide (R01711, EC 1.4.3.5). Catalysed by pyridoxamine 5'-phosphate oxidase: pdxH.
- (R)-S-Lactoylglutathione <=> (R)-Lactate. (R)-S-Lactoylglutathione + H2O <=> Glutathione + (R)-Lactate (R01736, EC 3.1.2.6). Catalysed by hydroxyacylglutathione hydrolase: gloB (H7A79_1192), H7A79_2429.
- O-Acetyl-L-homoserine <=> L-Homoserine. Acetyl-CoA + L-Homoserine <=> CoA + O-Acetyl-L-homoserine (R01776, EC 2.3.1.31). Catalysed by homoserine O-acetyltransferase/O-succinyltransferase: metX.
- Imidazole-4-acetaldehyde <=> Imidazole-4-acetate. Imidazole-4-acetaldehyde + NAD+ + H2O <=> Imidazole-4-acetate + NADH + H+ (R04065, EC 1.2.1.3). Catalysed by aldehyde dehydrogenase (NAD+): H7A79_2108.
- Arachidonate <=> Phosphatidylcholine. Phosphatidylcholine + H2O <=> 1-Acyl-sn-glycero-3-phosphocholine + Arachidonate (R01317, EC 3.1.1.4). Catalysed by phospholipase A1/A2: H7A79_2704.
- Nicotinamide-beta-riboside <=> Nicotinamide D-ribonucleotide. Nicotinamide D-ribonucleotide + H2O <=> Nicotinamide-beta-riboside + Orthophosphate (R02323, EC 3.1.3.5). Catalysed by 5'/3'-nucleotidase: surE.
- Nicotinamide D-ribonucleotide <=> NAD+. ATP + Nicotinamide D-ribonucleotide <=> Diphosphate + NAD+ (R00137, EC 2.7.7.18). Catalysed by nicotinate-nucleotide adenylyltransferase: nadD.
- Nicotinamide D-ribonucleotide <=> Nicotinate D-ribonucleotide. Nicotinamide D-ribonucleotide + H2O <=> Nicotinate D-ribonucleotide + Ammonia (R02322, EC 3.5.1.42). Catalysed by nicotinamide-nucleotide amidase: H7A79_2315.
- Deoxyuridine <=> dUMP. dUMP + H2O <=> Deoxyuridine + Orthophosphate (R02102, EC 3.1.3.5). Catalysed by 5'/3'-nucleotidase: surE.
- (R)-S-Lactoylglutathione <=> Methylglyoxal. (R)-S-Lactoylglutathione <=> Glutathione + Methylglyoxal (R02530, EC 4.4.1.5). Catalysed by lactoylglutathione lyase: gloA (H7A79_0127).
- beta-D-Fructose 6-phosphate <=> alpha-D-Glucose 6-phosphate. alpha-D-Glucose 6-phosphate <=> beta-D-Fructose 6-phosphate (R02740, EC 5.3.1.9). Catalysed by glucose-6-phosphate isomerase: H7A79_0564, H7A79_2516.
- 2-Deoxy-D-ribose 5-phosphate <=> Deoxyribose. 2-Deoxy-D-ribose 5-phosphate + ADP <=> Deoxyribose + ATP (R02750, EC 2.7.1.15). Catalysed by ribokinase: rbsK.
- 3-Oxoacyl-[acyl-carrier protein] <=> (3R)-3-Hydroxyacyl-[acyl-carrier protein]. (3R)-3-Hydroxyacyl-[acyl-carrier protein] + NADP+ <=> 3-Oxoacyl-[acyl-carrier protein] + NADPH + H+ (R02767, EC 1.1.1.100). Catalysed by 3-oxoacyl-[acyl-carrier protein] reductase: fabG, H7A79_2258.
- (3R)-3-Hydroxyacyl-[acyl-carrier protein] <=> trans-2,3-Dehydroacyl-[acyl-carrier protein]. (3R)-3-Hydroxyacyl-[acyl-carrier protein] <=> trans-2,3-Dehydroacyl-[acyl-carrier protein] + H2O (R10208, EC 4.2.1.59). Catalysed by 3-hydroxyacyl-[acyl-carrier-protein] dehydratase: fabZ.
- UDP-N-acetylmuramoyl-L-alanine <=> UDP-N-acetylmuramoyl-L-alanyl-D-glutamate. ATP + UDP-N-acetylmuramoyl-L-alanine + D-Glutamate <=> ADP + Orthophosphate + UDP-N-acetylmuramoyl-L-alanyl-D-glutamate (R02783, EC 6.3.2.9). Catalysed by UDP-N-acetylmuramoylalanine--D-glutamate ligase: murD (H7A79_2287).
- UDP-N-acetylmuramoyl-L-alanyl-gamma-D-glutamyl-L-lysine <=> UDPMurNAc(oyl-L-Ala-D-gamma-Glu-L-Lys-D-Ala-D-Ala). ATP + UDP-N-acetylmuramoyl-L-alanyl-gamma-D-glutamyl-L-lysine + D-Alanyl-D-alanine <=> ADP + Orthophosphate + UDPMurNAc(oyl-L-Ala-D-gamma-Glu-L-Lys-D-Ala-D-Ala) (R04573, EC 6.3.2.10). Catalysed by UDP-N-acetylmuramoyl-tripeptide--D-alanyl-D-alanine ligase: murF.
- UDPMurNAc(oyl-L-Ala-D-gamma-Glu-L-Lys-D-Ala-D-Ala) <=> MurAc(oyl-L-Ala-D-gamma-Glu-L-Lys-D-Ala-D-Ala)-diphospho-undecaprenol. UDPMurNAc(oyl-L-Ala-D-gamma-Glu-L-Lys-D-Ala-D-Ala) + di-trans,poly-cis-Undecaprenyl phosphate <=> UMP + MurAc(oyl-L-Ala-D-gamma-Glu-L-Lys-D-Ala-D-Ala)-diphospho-undecaprenol (R05629, EC 2.7.8.13). Catalysed by phospho-N-acetylmuramoyl-pentapeptide-transferase: mraY.
- MurAc(oyl-L-Ala-D-gamma-Glu-L-Lys-D-Ala-D-Ala)-diphospho-undecaprenol <=> Undecaprenyl-diphospho-N-acetylmuramoyl-(N-acetylglucosamine)-L-alanyl-gamma-D-glutamyl-L-lysyl-D-alanyl-D-alanine. MurAc(oyl-L-Ala-D-gamma-Glu-L-Lys-D-Ala-D-Ala)-diphospho-undecaprenol + UDP-N-acetyl-alpha-D-glucosamine <=> Undecaprenyl-diphospho-N-acetylmuramoyl-(N-acetylglucosamine)-L-alanyl-gamma-D-glutamyl-L-lysyl-D-alanyl-D-alanine + UDP (R05662, EC 2.4.1.227). Catalysed by UDP-N-acetylglucosamine--N-acetylmuramyl-(pentapeptide) pyrophosphoryl-undecaprenol N-acetylglucosamine transferase: murG.
- XTP <=> Xanthosine 5'-phosphate. XTP + H2O <=> Xanthosine 5'-phosphate + Diphosphate (R02720, EC 3.6.1.66). Catalysed by XTP/dITP diphosphohydrolase: rdgB.
- Pantetheine <=> Pantetheine 4'-phosphate. ATP + Pantetheine <=> ADP + Pantetheine 4'-phosphate (R02971, EC 2.7.1.33). Catalysed by biotin---[acetyl-CoA-carboxylase] ligase / type III pantothenate kinase: H7A79_1751.
- 3-Mercaptolactate <=> Mercaptopyruvate. 3-Mercaptolactate + NAD+ <=> Mercaptopyruvate + NADH + H+ (R03104, EC 1.1.1.27). Catalysed by L-lactate dehydrogenase: H7A79_1879.
- UDP-N-acetylmuramoyl-L-alanine <=> UDP-N-acetylmuramate. ATP + UDP-N-acetylmuramate + L-Alanine <=> ADP + Orthophosphate + UDP-N-acetylmuramoyl-L-alanine (R03193, EC 6.3.2.8). Catalysed by UDP-N-acetylmuramate--alanine ligase: murC (H7A79_2291).
- 4-Trimethylammoniobutanal <=> 4-Trimethylammoniobutanoate. 4-Trimethylammoniobutanal + NAD+ + H2O <=> 4-Trimethylammoniobutanoate + NADH + H+ (R03283, EC 1.2.1.3). Catalysed by aldehyde dehydrogenase (NAD+): H7A79_2108.
- 3-Hydroxyphenylacetate <=> 3,4-Dihydroxyphenylacetate. 3-Hydroxyphenylacetate + Oxygen + NADH + H+ <=> 3,4-Dihydroxyphenylacetate + NAD+ + H2O (R03299, EC 1.14.14.9). Catalysed by flavin reductase (NADH): hpaC.
- 3'-AMP <=> Adenosine. 3'-AMP + H2O <=> Adenosine + Orthophosphate (R01562, EC 3.1.3.6). Catalysed by 5'/3'-nucleotidase: surE.
- 3'-UMP <=> Uridine. 3'-UMP + H2O <=> Uridine + Orthophosphate (R01877, EC 3.1.3.6). Catalysed by 5'/3'-nucleotidase: surE.
- Carbamate <=> Carbamoyl phosphate. ATP + Carbamate <=> ADP + Carbamoyl phosphate (R01395, EC 6.3.5.5). Catalysed by carbamoyl-phosphate synthase large subunit: H7A79_1737, carB; carbamoyl-phosphate synthase small subunit: carA.
- Linoleate <=> Phosphatidylcholine. Phosphatidylcholine + H2O <=> 1-Acyl-sn-glycero-3-phosphocholine + Linoleate (R07064, EC 3.1.1.4). Catalysed by phospholipase A1/A2: H7A79_2704.
- Glutaminyl-tRNA <=> L-Glutamine. ATP + L-Glutamine + tRNA(Gln) <=> AMP + Diphosphate + Glutaminyl-tRNA (R03652, EC 6.1.1.18). Catalysed by glutaminyl-tRNA synthetase: glnS (H7A79_0188).
- Phylloquinone <=> Phylloquinol. Phylloquinone + NADH + H+ <=> Phylloquinol + NAD+ (R03816, EC 1.6.5.2). Catalysed by NAD(P)H dehydrogenase (quinone): wrbA.
- Glutaminyl-tRNA <=> L-Glutamyl-tRNA(Gln). Glutaminyl-tRNA + L-Glutamate + Orthophosphate + ADP <=> L-Glutamyl-tRNA(Gln) + L-Glutamine + ATP + H2O (R03905, EC 6.3.5.7). Catalysed by aspartyl-tRNA(Asn)/glutamyl-tRNA(Gln) amidotransferase subunit A: gatA (H7A79_0630); aspartyl-tRNA(Asn)/glutamyl-tRNA(Gln) amidotransferase subunit B: gatB (H7A79_0635); aspartyl-tRNA(Asn)/glutamyl-tRNA(Gln) amidotransferase subunit C: gatC (H7A79_0629).
- 3'-CMP <=> Cytidine. 3'-CMP + H2O <=> Cytidine + Orthophosphate (R02370, EC 3.1.3.6). Catalysed by 5'/3'-nucleotidase: surE.
- Globoside <=> alpha-D-Galactosyl-(1->4)-beta-D-galactosyl-(1->4)-beta-D-glucosyl-(1<->1)-ceramide. alpha-D-Galactosyl-(1->4)-beta-D-galactosyl-(1->4)-beta-D-glucosyl-(1<->1)-ceramide + N-Acetyl-D-galactosamine <=> Globoside + H2O (R04184, EC 3.2.1.52). Catalysed by hexosaminidase: H7A79_2676.
- N-Acetyl-D-galactosaminyl-(N-acetylneuraminyl)-D-galactosyl-D-glucosylceramide <=> GM3. N-Acetyl-D-galactosaminyl-(N-acetylneuraminyl)-D-galactosyl-D-glucosylceramide + H2O <=> GM3 + N-Acetyl-D-galactosamine (R04586, EC 3.2.1.52). Catalysed by hexosaminidase: H7A79_2676.
- 5-Hydroxyindoleacetaldehyde <=> 5-Hydroxyindoleacetate. 5-Hydroxyindoleacetaldehyde + NAD+ + H2O <=> 5-Hydroxyindoleacetate + H+ + NADH (R04903, EC 1.2.1.3). Catalysed by aldehyde dehydrogenase (NAD+): H7A79_2108.
- Selenohomocysteine <=> L-Selenomethionine. Selenohomocysteine + 5-Methyltetrahydropteroyltri-L-glutamate <=> L-Selenomethionine + Tetrahydropteroyltri-L-glutamate (R09365, EC 2.1.1.14). Catalysed by 5-methyltetrahydropteroyltriglutamate--homocysteine methyltransferase: metE.
- L-Selenomethionine <=> Selenomethionyl-tRNA(Met). ATP + L-Selenomethionine + tRNA(Met) <=> AMP + Diphosphate + Selenomethionyl-tRNA(Met) (R04773, EC 6.1.1.10). Catalysed by methionyl-tRNA synthetase: metG (H7A79_2015).
- GA2 <=> Lactosylceramide. GA2 + H2O <=> Lactosylceramide + N-Acetyl-D-galactosamine (R03492, EC 3.2.1.52). Catalysed by hexosaminidase: H7A79_2676.
- Guanosine 3'-phosphate <=> Guanosine. Guanosine 3'-phosphate + H2O <=> Guanosine + Orthophosphate (R02148, EC 3.1.3.6). Catalysed by 5'/3'-nucleotidase: surE.
- trans-3-Chloroacrylic acid <=> trans-3-Chloroallyl aldehyde. trans-3-Chloroallyl aldehyde + H2O <=> trans-3-Chloroacrylic acid + 2 H+ (R05237, EC 1.2.1.3). Catalysed by aldehyde dehydrogenase (NAD+): H7A79_2108.
- trans-3-Chloroallyl aldehyde <=> trans-3-Chloro-2-propene-1-ol. trans-3-Chloro-2-propene-1-ol + NAD+ <=> trans-3-Chloroallyl aldehyde + NADH + H+ (R05233, EC 1.1.1.1). Catalysed by acetaldehyde dehydrogenase / alcohol dehydrogenase: H7A79_0951; alcohol dehydrogenase, propanol-preferring: H7A79_0379.
- cis-3-Chloroacrylic acid <=> cis-3-Chloroallyl aldehyde. cis-3-Chloroallyl aldehyde + H2O <=> cis-3-Chloroacrylic acid + 2 H+ (R05238, EC 1.2.1.3). Catalysed by aldehyde dehydrogenase (NAD+): H7A79_2108.
- cis-3-Chloroallyl aldehyde <=> cis-3-Chloro-2-propene-1-ol. cis-3-Chloro-2-propene-1-ol + NAD+ <=> cis-3-Chloroallyl aldehyde + NADH + H+ (R05234, EC 1.1.1.1). Catalysed by acetaldehyde dehydrogenase / alcohol dehydrogenase: H7A79_0951; alcohol dehydrogenase, propanol-preferring: H7A79_0379.
- Chloroacetic acid <=> Chloroacetaldehyde. Chloroacetaldehyde + NAD+ + H2O <=> Chloroacetic acid + NADH + H+ (R05286, EC 1.2.1.3). Catalysed by aldehyde dehydrogenase (NAD+): H7A79_2108.
- D-Arabitol <=> D-Xylulose. D-Arabitol + NAD+ <=> D-Xylulose + NADH + H+ (R05604, EC 1.1.1.11). Catalysed by D-arabinitol 4-dehydrogenase: H7A79_0956.
- L-Allothreonine <=> Glycine. L-Allothreonine <=> Glycine + Acetaldehyde (R06171, EC 4.1.2.48). Catalysed by threonine aldolase: H7A79_2139.
- 1-(1-Alkenyl)-sn-glycero-3-phosphoethanolamine <=> O-1-Alk-1-enyl-2-acyl-sn-glycero-3-phosphoethanolamine. O-1-Alk-1-enyl-2-acyl-sn-glycero-3-phosphoethanolamine + H2O <=> 1-(1-Alkenyl)-sn-glycero-3-phosphoethanolamine + Carboxylate (R07379, EC 3.1.1.4). Catalysed by phospholipase A1/A2: H7A79_2704.
- FADH2 <=> FAD. FADH2 + NAD+ <=> FAD + NADH + H+ (R09748, EC 1.5.1.36). Catalysed by flavin reductase (NADH): hpaC.
- Reduced riboflavin <=> Riboflavin. Reduced riboflavin + NAD+ <=> Riboflavin + NADH + H+ (R09750, EC 1.5.1.36). Catalysed by flavin reductase (NADH): hpaC.
- Propan-2-ol <=> Acetone. Propan-2-ol + NAD+ <=> Acetone + NADH + H+ (R10703, EC 1.1.1.-). Catalysed by alcohol dehydrogenase: H7A79_1311.
- L-Allothreonine <=> L-2-Amino-3-oxobutanoic acid. L-Allothreonine + NADP+ <=> L-2-Amino-3-oxobutanoic acid + NADPH + H+ (R10851, EC 1.1.1.381). Catalysed by 3-hydroxy acid dehydrogenase / malonic semialdehyde reductase: H7A79_2125.
- (S)-2-Aminobutanoate <=> 2-Oxobutanoate. (S)-2-Aminobutanoate + 2-Oxoglutarate <=> 2-Oxobutanoate + L-Glutamate (R10991, EC 2.6.1.42). Catalysed by branched-chain amino acid aminotransferase: ilvE.
- (S)-2-Aminobutanoate <=> gamma-L-Glutamyl-L-2-aminobutyrate. ATP + L-Glutamate + (S)-2-Aminobutanoate <=> ADP + Orthophosphate + gamma-L-Glutamyl-L-2-aminobutyrate (R10993, EC 6.3.2.2). Catalysed by glutamate---cysteine ligase: gshA.
- gamma-L-Glutamyl-L-2-aminobutyrate <=> Ophthalmate. ATP + gamma-L-Glutamyl-L-2-aminobutyrate + Glycine <=> ADP + Orthophosphate + Ophthalmate (R10994, EC 6.3.2.3). Catalysed by glutathione synthase: gshB.
- H. pylori KDO2-lipid IVA <=> Stearoyl-KDO2-lipid IVA. Octadecanoyl-[acyl-carrier protein] + H. pylori KDO2-lipid IVA <=> Stearoyl-KDO2-lipid IVA + Acyl-carrier protein (R12193, EC 2.3.1.-). Catalysed by Kdo2-lipid IVA lauroyltransferase/acyltransferase: H7A79_1686, H7A79_1980.
- Acyl-[acyl-carrier protein] <=> Acyl phosphate. Acyl-[acyl-carrier protein] + Orthophosphate <=> Acyl phosphate + Acyl-carrier protein (R12240, EC 2.3.1.274). Catalysed by phosphate acyltransferase: plsX (H7A79_2507).
- Acyl-[acyl-carrier protein] + Malonyl-[acyl-carrier protein] <=> 3-Oxoacyl-[acyl-carrier protein] + CO2 + Acyl-carrier protein (R02768, EC 2.3.1.179, 2.3.1.41). Catalysed by 3-oxoacyl-[acyl-carrier-protein] synthase I: H7A79_2256; 3-oxoacyl-[acyl-carrier-protein] synthase II: fabF, H7A79_2259.

[Other genes on the map]
- ccoN (H7A79_2620): cytochrome c oxidase cbb3-type subunit I [K00404; EC 7.1.1.9]
- ccoO (H7A79_2621): cytochrome c oxidase cbb3-type subunit II [K00405]
- ccoP (H7A79_2623): cytochrome c oxidase cbb3-type subunit III [K00406]
- H7A79_2622: cbb3-type cytochrome oxidase component FixQ family protein [K00407]
- petA (H7A79_2584): ubiquinol-cytochrome c reductase iron-sulfur subunit [K00411; EC 7.1.1.8]
- H7A79_2585: cytochrome b(N-terminal)/b6/petB family protein [K00412]
- H7A79_2586: cytochrome C1 family protein [K00413]
- atpB (H7A79_2058): ATP synthase F0 A subunit [K02108]
- atpF (H7A79_2056): ATP synthase F0 B subunit [K02109]
- atpE (H7A79_2057): ATP synthase F0 C subunit [K02110]
- atpA (H7A79_2054): ATP synthase F1 alpha subunit [K02111; EC 7.1.2.2, 7.2.2.1]
- atpD (H7A79_2052): ATP synthase F1 beta subunit [K02112; EC 7.1.2.2, 7.2.2.1]
- atpH (H7A79_2055): ATP synthase F1 delta subunit [K02113]
- atpC (H7A79_2051): ATP synthase F1 epsilon subunit [K02114]
- atpG (H7A79_2053): ATP synthase F1 gamma subunit [K02115]
- rfaC (H7A79_2221): lipopolysaccharide heptosyltransferase I [K02841; EC 2.4.99.23]
- rfaF (H7A79_1087): lipopolysaccharide heptosyltransferase II [K02843; EC 2.4.99.24]
- H7A79_2783: putative lipopolysaccharide heptosyltransferase III [K02849; EC 2.4.99.25]
- H7A79_2279: penicillin binding transpeptidase domain protein [K03587; EC 3.4.16.4]
- mtgA (H7A79_2331): monofunctional biosynthetic peptidoglycan transglycosylase [K03814; EC 2.4.99.28]
- mrcA (H7A79_1712): penicillin-binding protein 1A [K05366; EC 2.4.99.28, 3.4.16.4]
